Model Exported from COBRA Toolbox (emilpaulitz/PCM): pseudo reaction
Organism: an organism or community that the file does not name
16 reactions.

1. PigmentPool (biomass) (PigmentPool)
   0.1305 beta-Carotene + [PR010401] Chlorophyll_a + 0.3212 [PR010401] Chlorophyll_b + 0.0112 Zeaxanthin + 0.0112 Antheraxanthin + 0.1497 Lutein + 0.0596 neoxanthin + 0.0112 Violaxanthin -> Pigments  (chloroplast)

2. BiomassRxn (biomass) (BiomassRxn)
   5 H2O, water + 10 Adenosine 5-triphosphate + 6 NADPH + 2.5 O2, oxygen + Glucose + 5 H+, proton + Lipid + NAD+ + Secondary metabolites and precursors prod. in chloroplast + Pigments + Proteins + Starch, X+5 glucose units -> 5 NADP+ + 10 Adenosine 5-diphosphate + 10 Orthophosphate  (chloroplast)

3. ProteinPool (biomass) (ProteinPool)
   0.301 L-Alanyl-tRNA + 0.225 L-Lysyl-tRNA + 0.377 L-Leucyl-tRNA + 0.262 L-Arginyl-tRNA(Arg) + 0.147 Glutaminyl-tRNA + 0.267 Glycyl-tRNA(Gly) + 0.094 L-Methionyl-tRNA + 0.341 L-Seryl-tRNA(Ser) + 0.257 L-Valyl-tRNA(Val) + 0.122 L-Prolyl-tRNA(Pro) + 0.105 L-Tyrosyl-tRNA(Tyr) + 0.209 L-Aspartyl-tRNA(Asp) + 0.252 L-Glutamyl-tRNA(Glu) + 0.094 L-Histidyl-tRNA(His) + 0.192 L-Threonyl-tRNA(Thr) + 0.073 L-Cysteinyl-tRNA(Cys) + 0.194 L-Isoleucyl-tRNA(Ile) + 0.162 L-Asparaginyl-tRNA(Asn) + 0.156 L-Phenylalanyl-tRNA(Phe) + 0.502 L-Tryptophanyl-tRNA(Trp) -> 0.105 tRNA(Tyr) + 0.301 tRNA(Ala) + 0.262 tRNA(Arg) + 0.162 tRNA(Asn) + 0.209 tRNA(Asp) + 0.073 tRNA(Cys) + 0.147 tRNA(Gln) + 0.267 tRNA(Gly) + 0.094 tRNA(His) + 0.194 tRNA(Ile) + 0.377 tRNA(Leu) + 0.225 tRNA(Lys) + 0.094 tRNA(Met) + 0.156 tRNA(Phe) + 0.122 tRNA(Pro) + 0.341 tRNA(Ser) + 0.192 tRNA(Thr) + 0.502 tRNA(Trp) + 0.257 tRNA(Val) + Proteins + 0.252 tRNA(Glu)  (chloroplast)

4. ATP pyrophosphohydrolase (R00087)
   H2O, water + Adenosine 5-triphosphate -> Adenosine 5-monophosphate + Diphosphate, Pyrophosphate + H+, proton  (chloroplast)

5. NADPH:NAD+ oxidoreductase (R00112)
   NADPH + NAD+ -> NADH + NADP+  (chloroplast)

6. NADPH:NAD+ oxidoreductase (reversible) (R00112_REV)
   NADH + NADP+ -> NADPH + NAD+  (chloroplast)

7. Convert general glucose to alpha-glucose (glc_a_conv_h)
   Glucose -> alpha-D-Glucose  (chloroplast)

8. Convert general glucose to beta-glucose (glc_b_conv_h)
   Glucose -> beta-D-Glucose  (chloroplast)

9. precursorPool (biomass) (precursorPool)
   0.1 FAD; Flavin adenine dinucleotide [chloroplast] + 0.1 Glutathione [chloroplast] + 0.1 FMN; Riboflavin-5-phosphate [chloroplast] + 0.1 5,6,7,8-Tetrahydrofolate [chloroplast] + 0.1 Riboflavin [cytosol] + 0.1 Geranyl_diphosphate [chloroplast] + 0.1 Geranylgeranyl_diphosphate [chloroplast] + 0.1 4-Aminobenzoate; p-ABA [cytosol] + 0.1 Isochorismate [cytosol] + 0.1 Phylloquinone [chloroplast] + 0.1 Tetrahydropteroyltri-L-glutamate [chloroplast] + 0.1 Strigol [cytosol] + 0.1 Plastoquinone-9 [chloroplast] + 0.1 Xanthoxin [cytosol] + 0.1 trans-Zeatin riboside [cytosol] + 0.1 Isoprene [chloroplast] -> Secondary metabolites and precursors prod. in chloroplast [chloroplast]

10. precursorPool (biomass) (reversible) (precursorPool_REV)
   Secondary metabolites and precursors prod. in chloroplast [chloroplast] -> 0.1 FAD; Flavin adenine dinucleotide [chloroplast] + 0.1 Glutathione [chloroplast] + 0.1 FMN; Riboflavin-5-phosphate [chloroplast] + 0.1 5,6,7,8-Tetrahydrofolate [chloroplast] + 0.1 Riboflavin [cytosol] + 0.1 Geranyl_diphosphate [chloroplast] + 0.1 Geranylgeranyl_diphosphate [chloroplast] + 0.1 4-Aminobenzoate; p-ABA [cytosol] + 0.1 Isochorismate [cytosol] + 0.1 Phylloquinone [chloroplast] + 0.1 Tetrahydropteroyltri-L-glutamate [chloroplast] + 0.1 Strigol [cytosol] + 0.1 Plastoquinone-9 [chloroplast] + 0.1 Xanthoxin [cytosol] + 0.1 trans-Zeatin riboside [cytosol] + 0.1 Isoprene [chloroplast]

11. Magnesium Exchange (t_ExMg)
   Magnesium_cation [cytosol] -> Magnesium_cation [chloroplast]

12. Magnesium Exchange (reversible) (t_ExMg_REV)
   Magnesium_cation [chloroplast] -> Magnesium_cation [cytosol]

Boundary reactions, chloroplast, leaves the system: H2O, water; H+, proton; beta-Ionone; (2E,4E,6E)-7-Hydroxy-4-methylhepta-2,4,6-trienal.